One subsystem of Path2Models BMID000000141891, a genome-scale metabolic model of Rhizobium leguminosarum bv. trifolii (strain WSM1325): 31 reactions and 75 genes.
The model assigns no subsystems; reactions are grouped by the KEGG pathway of their KEGG reaction, so a group may be only a fragment of its pathway. Arrows are two-way because the pipeline did not curate directions.

reaction | equation | compartment | EC | gene rule | PMID
5-phosphoribosylamine:diphosphate phospho-alpha-D-ribosyltransferase (glutamate-amidating) | H2O + L-glutamine zwitterion + 5-phosphoribosyl diphosphate <-> diphosphate(3-) + 5-phosphonato-D-ribosylaminium(1-) + L-glutamate | intracellular | 2.4.2.14 | Rleg_1187 or MetaCyc_GHX2_1196_MONOMER | -
hydrogen-carbonate:L-glutamine amido-ligase (ADP-forming, carbamate-phosphorylating) | H2O + 2 ATP + L-glutamine zwitterion + bicarbonate <-> 2 H(+) + carbamoyl phosphate(2-) + 2 ADP + L-glutamate + phosphate | intracellular | 6.3.5.5 | Rleg_2965 or Rleg_2973 or MetaCyc_GHX2_7234_MONOMER or MetaCyc_GHX2_2106_MONOMER or MetaCyc_GHX2_2997_MONOMER or MetaCyc_GHX2_3005_MONOMER | -
carbamoyl-phosphate:L-aspartate carbamoyltransferase | H(+) + N-carbamoyl-L-aspartate(2-) + phosphate <-> carbamoyl phosphate(2-) + L-aspartate(1-) | intracellular | 2.1.3.2 | Rleg_1391 or MetaCyc_GHX2_1404_MONOMER | -
IMP:L-aspartate ligase (GDP-forming) | H(+) + IMP(2-) + L-aspartate(1-) + GTP <-> 2 H(+) + GDP(2-) + N(6)-(1,2-dicarboxylatoethyl)-AMP(4-) + phosphate | intracellular | 6.3.4.4 | Rleg_3346 or MetaCyc_GHX2_3379_MONOMER | -
N6-(1,2-dicarboxyethyl)AMP AMP-lyase (fumarate-forming) | AMP + fumarate(2-) <-> N(6)-(1,2-dicarboxylatoethyl)-AMP(4-) | intracellular | 4.3.2.2 | Rleg_2128 or MetaCyc_GHX2_2157_MONOMER | -
aspartate racemase | D-aspartate(1-) <-> L-aspartate(1-) | intracellular | 5.1.1.13 | Rleg_2760 or MetaCyc_GHX2_2790_MONOMER | -
L-Aspartic acid:oxygen oxidoreductase (deaminating) | H2O + dioxygen + L-aspartate(1-) <-> NH4(+) + hydrogen peroxide + oxaloacetate | intracellular | 1.4.3.15, 1.4.3.16, 1.4.3.2 | Rleg_7189 | -
L-Alanine:NAD+ oxidoreductase (deaminating) | H2O + L-alanine zwitterion + NAD(+) <-> H(+) + NADH(2-) + NH4(+) + pyruvate | intracellular | 1.4.1.1 | Rleg_1610 or MetaCyc_GHX2_1628_MONOMER | -
Succinate-semialdehyde:NAD+ oxidoreductase | 2 H(+) + NADH(2-) + succinate(2-) <-> 4-oxobutanoate + H2O + NAD(+) | intracellular | 1.2.1.16, 1.2.1.24 | Rleg_4355 or Rleg_4999 or Rleg_5024 or Rleg_6540 or MetaCyc_GHX2_4414_MONOMER or MetaCyc_GHX2_5061_MONOMER or MetaCyc_GHX2_5086_MONOMER or MetaCyc_GHX2_5293_MONOMER | -
L-glutamate:NAD+ oxidoreductase (transaminating) | H(+) + NADH(2-) + 2-oxoglutarate + L-glutamine zwitterion <-> NAD(+) + 2 L-glutamate | intracellular | 1.4.1.14 | Rleg_3280 or Rleg_3615 or Rleg_3616 or Rleg_2997 or Rleg_4237 or Rleg_6368 or MetaCyc_GHX2_3656_MONOMER | -
L-Aspartate:2-oxoglutarate aminotransferase | oxaloacetate + L-glutamate <-> 2-oxoglutarate + L-aspartate(1-) | intracellular | 2.6.1.1 | Rleg_2997 or Rleg_6368 or MetaCyc_GHX2_7090_MONOMER or MetaCyc_GHX2_257_MONOMER or MetaCyc_GHX2_3029_MONOMER | -
L-Glutamate:NADP+ oxidoreductase (transaminating) | H(+) + 2-oxoglutarate + L-glutamine zwitterion + NADPH <-> NADP(+) + 2 L-glutamate | intracellular | 1.4.1.13 | Rleg_3280 or Rleg_3615 or Rleg_3616 or Rleg_2997 or Rleg_4237 or Rleg_6368 or MetaCyc_GHX2_3656_MONOMER | -
L-glutamate:NAD+ oxidoreductase (deaminating) | H2O + NAD(+) + L-glutamate <-> H(+) + NADH(2-) + NH4(+) + 2-oxoglutarate | intracellular | 1.4.1.2, 1.4.1.3, 1.4.1.4 | Rleg_4237 or Rleg_2997 or Rleg_3280 or Rleg_3615 or Rleg_3616 or Rleg_6368 or MetaCyc_GHX2_4289_MONOMER | -
4-aminobutanoate:2-oxoglutarate aminotransferase | 4-oxobutanoate + L-glutamate <-> 4-aminobutanoate + 2-oxoglutarate | intracellular | 2.6.1.19 | Rleg_4356 or MetaCyc_GHX2_4415_MONOMER | -
4-aminobutyrate transaminase (pyruvate dependent) | 4-oxobutanoate + L-alanine zwitterion <-> 4-aminobutanoate + pyruvate | intracellular | 2.6.1.-, 2.6.1.96 | Rleg_4356 | -
L-Alanine:2-oxoglutarate aminotransferase | pyruvate + L-glutamate <-> 2-oxoglutarate + L-alanine zwitterion | intracellular | 2.6.1.2 | Rleg_1610 or Rleg_2997 or Rleg_6368 | -
L-Glutamate:NADP+ oxidoreductase (deaminating) | H2O + NADP(+) + L-glutamate <-> H(+) + NH4(+) + 2-oxoglutarate + NADPH | intracellular | 1.4.1.13, 1.4.1.2, 1.4.1.3, 1.4.1.4 | Rleg_2997 or Rleg_3280 or Rleg_3615 or Rleg_3616 or Rleg_4237 or Rleg_6368 or MetaCyc_GHX2_3656_MONOMER | -
L-Glutamate:ammonia ligase (ADP-forming) | H(+) + L-glutamine zwitterion + ADP + phosphate <-> NH4(+) + ATP + L-glutamate | intracellular | 6.3.1.2 | Rleg_0397 or Rleg_1100 or Rleg_1920 or Rleg_2893 or Rleg_3111 or Rleg_6578 or Rleg_2155 or MetaCyc_GHX2_5477_MONOMER or MetaCyc_GHX2_1947_MONOMER or MetaCyc_GHX2_3142_MONOMER or MetaCyc_GHX2_2924_MONOMER or MetaCyc_GHX2_3143_MONOMER | -
L-Glutamine amidohydrolase | H2O + L-glutamine zwitterion <-> NH4(+) + L-glutamate | intracellular | 1.4.1.13, 1.4.7.1, 3.5.1.2, 3.5.1.38, 4.3.3.6, 6.3.5.4, 6.3.5.5 | Rleg_2155 or Rleg_0397 or Rleg_1100 or Rleg_1920 or Rleg_2893 or Rleg_3111 or Rleg_6578 or MetaCyc_GHX2_7234_MONOMER or MetaCyc_GHX2_5476_MONOMER or MetaCyc_GHX2_2106_MONOMER or MetaCyc_GHX2_2997_MONOMER or MetaCyc_GHX2_3005_MONOMER or MetaCyc_GHX2_3656_MONOMER or MetaCyc_GHX2_2184_MONOMER or MetaCyc_GHX2_3657_MONOMER | -
(S)-1-pyrroline-5-carboxylate:NAD+ oxidoreductase | 2 H2O + (S)-1-pyrroline-5-carboxylate + NAD(+) <-> H(+) + NADH(2-) + L-glutamate | intracellular | 1.5.1.-, 1.5.1.12 | Rleg_4858 | -
(S)-1-pyrroline-5-carboxylate:NADP+ oxidoreductase | 2 H2O + (S)-1-pyrroline-5-carboxylate + NADP(+) <-> H(+) + NADPH + L-glutamate | intracellular | 1.5.1.12 | Rleg_4858 or MetaCyc_GHX2_4921_MONOMER | -
L-glutamine:D-fructose-6-phosphate isomerase (deaminating) | L-glutamine zwitterion + beta-D-fructofuranose 6-phosphate(2-) <-> 2-ammonio-2-deoxy-D-glucopyranose 6-phosphate(1-) + L-glutamate | intracellular | 2.6.1.16 | Rleg_1910 or Rleg_4131 or Rleg_4910 or Rleg_5362 or MetaCyc_GHX2_4972_MONOMER or MetaCyc_GHX2_1937_MONOMER or MetaCyc_GHX2_4182_MONOMER | -
L-aspartate:L-glutamine amido-ligase (AMP-forming) | H2O + ATP + L-glutamine zwitterion + L-aspartate(1-) <-> H(+) + diphosphate(3-) + AMP + L-asparagine zwitterion + L-glutamate | intracellular | 6.3.5.4 | Rleg_3280 or Rleg_3615 or Rleg_3616 | -
L-Asparagine amidohydrolase | NH4(+) + L-aspartate(1-) <-> L-asparagine zwitterion + H2O | intracellular | 3.5.1.1, 3.5.1.38, 3.5.5.4 | MetaCyc_GHX2_907_MONOMER or MetaCyc_GHX2_6524_MONOMER | -
L-Citrulline:L-aspartate ligase (AMP-forming) | H(+) + diphosphate(3-) + AMP + (N(omega)-L-arginino)succinate(1-) <-> L-citrulline zwitterion + ATP + L-aspartate(1-) | intracellular | 6.3.4.5 | Rleg_2537 or Rleg_4040 or MetaCyc_GHX2_2566_MONOMER or MetaCyc_GHX2_4090_MONOMER | -
L-alanine:oxaloacetate aminotransferase | pyruvate + L-aspartate(1-) <-> L-alanine zwitterion + oxaloacetate | intracellular | 2.6.1.12 | Rleg_1610 | -
L-Alanine:glyoxylate aminotransferase | pyruvate + glycine <-> L-alanine zwitterion + glyoxylate | intracellular | 2.6.1.44 | Rleg_1610 | -
N-Acetyl-L-aspartate amidohydrolase | H2O + N-acetyl-L-aspartate(2-) <-> acetate + L-aspartate(1-) | intracellular | 3.5.1.15 | MetaCyc_GHX2_7099_MONOMER or MetaCyc_GHX2_4619_MONOMER | -
Carbon-dioxide:ammonia ligase (ADP-forming,carbamate-phosphorylating) | 3 H(+) + carbamoyl phosphate(2-) + 2 ADP + phosphate <-> CO(2) + NH4(+) + H2O + 2 ATP | intracellular | 6.3.4.16 | MetaCyc_GHX2_2997_MONOMER or MetaCyc_GHX2_3005_MONOMER | -
Succinate-semialdehyde:NADP+ oxidoreductase | 2 H(+) + succinate(2-) + NADPH <-> 4-oxobutanoate + H2O + NADP(+) | intracellular | 1.2.1.16, 1.2.1.79 | Rleg_4355 or Rleg_4999 or Rleg_5024 or Rleg_6540 or MetaCyc_GHX2_4414_MONOMER or MetaCyc_GHX2_7262_MONOMER | -
2-(Nomega-L-arginino)succinate arginine-lyase (fumarate-forming) | L-argininium(1+) + fumarate(2-) <-> (N(omega)-L-arginino)succinate(1-) | intracellular | 4.3.2.1 | Rleg_3858 or MetaCyc_GHX2_3907_MONOMER | -

Genes: Rleg_1187, MetaCyc_GHX2_1196_MONOMER, Rleg_2128, MetaCyc_GHX2_2157_MONOMER, Rleg_3346, MetaCyc_GHX2_3379_MONOMER, Rleg_2965, Rleg_2973, MetaCyc_GHX2_7234_MONOMER, MetaCyc_GHX2_2106_MONOMER, MetaCyc_GHX2_2997_MONOMER, MetaCyc_GHX2_3005_MONOMER, Rleg_1391, MetaCyc_GHX2_1404_MONOMER, Rleg_2760, MetaCyc_GHX2_2790_MONOMER, Rleg_7189, Rleg_2997, Rleg_6368, MetaCyc_GHX2_7090_MONOMER, MetaCyc_GHX2_257_MONOMER, MetaCyc_GHX2_3029_MONOMER, Rleg_2537, Rleg_4040, MetaCyc_GHX2_2566_MONOMER, MetaCyc_GHX2_4090_MONOMER, Rleg_3858, MetaCyc_GHX2_3907_MONOMER, Rleg_1610, MetaCyc_GHX2_1628_MONOMER, Rleg_4355, Rleg_4999, Rleg_5024, Rleg_6540, MetaCyc_GHX2_4414_MONOMER, MetaCyc_GHX2_5061_MONOMER, MetaCyc_GHX2_5086_MONOMER, MetaCyc_GHX2_5293_MONOMER, MetaCyc_GHX2_7262_MONOMER, Rleg_3280, Rleg_3615, Rleg_3616, Rleg_4237, MetaCyc_GHX2_3656_MONOMER, MetaCyc_GHX2_4289_MONOMER, Rleg_4356, MetaCyc_GHX2_4415_MONOMER, Rleg_0397, Rleg_1100, Rleg_1920, Rleg_2893, Rleg_3111, Rleg_6578, Rleg_2155, MetaCyc_GHX2_5477_MONOMER, MetaCyc_GHX2_1947_MONOMER, MetaCyc_GHX2_3142_MONOMER, MetaCyc_GHX2_2924_MONOMER, MetaCyc_GHX2_3143_MONOMER, MetaCyc_GHX2_5476_MONOMER, MetaCyc_GHX2_2184_MONOMER, MetaCyc_GHX2_3657_MONOMER, Rleg_4858, MetaCyc_GHX2_4921_MONOMER, Rleg_1910, Rleg_4131, Rleg_4910, Rleg_5362, MetaCyc_GHX2_4972_MONOMER, MetaCyc_GHX2_1937_MONOMER, MetaCyc_GHX2_4182_MONOMER, MetaCyc_GHX2_7099_MONOMER, MetaCyc_GHX2_4619_MONOMER, MetaCyc_GHX2_907_MONOMER, MetaCyc_GHX2_6524_MONOMER

Subsystem: Alanine, aspartate and glutamate metabolism